Zea_mays_SEED_model (dengxiao01/model_contorl): thioredoxin pathway
Organism: Zea mays
3 reactions.
The model file names no subsystems; reactions are grouped by the subsystem or pathway that their identifiers have in BiGG, VMH, KEGG or MetaCyc, so a group may be only a fragment of its pathway.

1. NADPH thioredoxin reductase, EC 1.8.1.9
   NADPH + Ox-Thioredoxin => NADP + H+ + Red-Thioredoxin  (cytosol_0)
   Genes: unknown gene

2. NADPH thioredoxin reductase d0, EC 1.8.1.9
   NADPH + Ox-Thioredoxin => NADP + H+ + Red-Thioredoxin  (stroma_0)
   Genes: unknown gene

3. NADPH thioredoxin reductase m0, EC 1.8.1.9
   NADPH + Ox-Thioredoxin => NADP + H+ + Red-Thioredoxin  (mitochondria_0)
   Genes: unknown gene